A KEGG organism pathway
Organism: Wolbachia endosymbiont of Dipetalonema caudispina (Prokaryotes > Bacteria > Alphaproteobacteria > Wolbachia)
Derived from the reference map by orthology, which does not show that the pathway is active here.

Genes
- dnaQ (GOY14_01825): DNA polymerase III subunit epsilon [K02342; EC 2.7.7.7]
- dnaE (GOY14_01880): DNA polymerase III subunit alpha [K02337; EC 2.7.7.7]
- dnaX (GOY14_01215): DNA polymerase III subunit gamma/tau [K02343; EC 2.7.7.7]
- GOY14_00215: AAA family ATPase [K02341; EC 2.7.7.7]
- GOY14_01655: DNA polymerase III subunit delta [K02340; EC 2.7.7.7]
- GOY14_00245: DNA polymerase III subunit beta [K02338; EC 2.7.7.7]
- GOY14_02200: replicative DNA helicase [K02314; EC 5.6.2.3]
- dnaG (GOY14_02185): DNA primase [K02316; EC 2.7.7.101]
- ssb (GOY14_00915): single-stranded DNA-binding protein [K03111]
- rnhA (GOY14_01990): ribonuclease HI [K03469; EC 3.1.26.4]
- GOY14_00225: ribonuclease HII [K03470; EC 3.1.26.4]
- ligA (GOY14_01405): NAD-dependent DNA ligase LigA [K01972; EC 6.5.1.2]

Name of this pathway: DNA replication - Wolbachia endosymbiont of Dipetalonema caudispina
KEGG pathway weu03030
Class: Genetic Information Processing > Replication and repair
